One subsystem of SAG_AB141P03_SEED_model (celawson87/reverseEcology), a genome-scale metabolic model of an organism or community that the file does not name: 6 reactions and 4 genes.
The model file names no subsystems; reactions are grouped by the subsystem or pathway that their identifiers have in BiGG, VMH, KEGG or MetaCyc, so a group may be only a fragment of its pathway.

1. Pyridoxamine-5'-phosphate:oxygen oxidoreductase (deaminating), EC 1.4.3.5
   H2O + Pyridoxamine phosphate + O2 => Pyridoxal phosphate + NH3 + H2O2  (cytosol_0)
   Genes: kb|g.236179.CDS.31

2. rxn05144
   D-Ribulose5-phosphate + Glyceraldehyde3-phosphate + L-Glutamine => 2 H+ + Pyridoxal phosphate + Phosphate + 3 H2O + L-Glutamate  (cytosol_0)
   Genes: kb|g.236179.CDS.528

3. O-Phospho-4-hydroxy-L-threonine:2-oxoglutarate aminotransferase, EC 2.6.1.52
   4-(Phosphonooxy)-threonine + 2-Oxoglutarate <=> 2-Oxo-3-hydroxy-4-phosphobutanoate + L-Glutamate  (cytosol_0)
   Genes: kb|g.236179.CDS.30

4. D-erythrose 4-phosphate:NAD+ oxidoreductase, EC 1.2.1.72
   D-Erythrose4-phosphate + H2O + NAD => 2 H+ + NADH + 4-Phosphoerythronate  (cytosol_0)
   Genes: kb|g.236179.CDS.663

5. Pyridoxine 5-phosphate:oxygen oxidoreductase (deaminating), EC 1.4.3.5
   O2 + Pyridoxine phosphate => Pyridoxal phosphate + H2O2  (cytosol_0)
   Genes: kb|g.236179.CDS.31

6. rxn05116
   H+ + 2-Amino-3-oxo-4-phosphonooxybutyrate => CO2 + 3-Amino-2-oxopropyl phosphate  (cytosol_0)
   Genes: unknown gene

Genes: kb|g.236179.CDS.31, kb|g.236179.CDS.528, kb|g.236179.CDS.663, kb|g.236179.CDS.30

Subsystem: Vitamin B6 metabolism